One subsystem of B_producta (DriesClose/Validation-PaRMMoSaHN), a genome-scale metabolic model of an organism or community that the file does not name: 44 reactions and 7 genes.

1. Succinyl-CoA:acetyl-CoA C-acyltransferase, EC 2.3.1.9, 2.3.1.16
   CoA + 3-Oxoadipyl-CoA → Acetyl-CoA + Succinyl-CoA  (cytosol)
   Genes: OCPOBL_18985

2. acetyl-CoA:propanoyl-CoA 2-C-acetyltransferase, EC 2.3.1.9, 2.3.1.16
   Acetyl-CoA + Propionyl-CoA ⇌ CoA + 2-Methylacetoacetyl-CoA  (cytosol)
   Genes: OCPOBL_18985

3. butanoyl-CoA:acetyl-CoA C-butanoyltransferase, EC 2.3.1.9, 2.3.1.16
   Acetyl-CoA + Butyryl-CoA ⇌ CoA + 3-Oxohexanoyl-CoA  (cytosol)
   Genes: OCPOBL_18985

4. (S)-Hydroxyhexanoyl-CoA:NAD+ oxidoreductase, EC 1.1.1.35
   NAD + (S)-Hydroxyhexanoyl-CoA ⇌ H+ + NADH + 3-Oxohexanoyl-CoA  (cytosol)
   Genes: OCPOBL_18975

5. Octanoyl-CoA:acetyl-CoA C-acyltransferase, EC 2.3.1.9, 2.3.1.16
   Acetyl-CoA + Octanoyl-CoA ⇌ CoA + 3-Oxodecanoyl-CoA  (cytosol)
   Genes: OCPOBL_18985

6. (S)-Hydroxydecanoyl-CoA:NAD+ oxidoreductase, EC 1.1.1.35
   NAD + (S)-Hydroxydecanoyl-CoA ⇌ H+ + NADH + 3-Oxodecanoyl-CoA  (cytosol)
   Genes: OCPOBL_18975

7. myristoyl-CoA:acetylCoA C-myristoyltransferase, EC 2.3.1.9, 2.3.1.16
   Acetyl-CoA + Myristoyl-CoA ⇌ CoA + 3-Oxopalmitoyl-CoA  (cytosol)
   Genes: OCPOBL_18985

8. (S)-3-Hydroxyhexadecanoyl-CoA:NAD+ oxidoreductase, EC 1.1.1.35
   NAD + (S)-3-Hydroxyhexadecanoyl-CoA ⇌ H+ + NADH + 3-Oxopalmitoyl-CoA  (cytosol)
   Genes: OCPOBL_18975

9. Decanoyl-CoA:acetyl-CoA C-acyltransferase, EC 2.3.1.9, 2.3.1.16
   Acetyl-CoA + Decanoyl-CoA ⇌ CoA + 3-Oxododecanoyl-CoA  (cytosol)
   Genes: OCPOBL_18985

10. (S)-3-Hydroxydodecanoyl-CoA:NAD+ oxidoreductase, EC 1.1.1.35
   NAD + (S)-3-Hydroxydodecanoyl-CoA ⇌ H+ + NADH + 3-Oxododecanoyl-CoA  (cytosol)
   Genes: OCPOBL_18975

11. Hexanoyl-CoA:acetyl-CoA C-acyltransferase, EC 2.3.1.9, 2.3.1.16
   Acetyl-CoA + Hexanoyl-CoA ⇌ CoA + 3-Oxooctanoyl-CoA  (cytosol)
   Genes: OCPOBL_18985

12. (S)-Hydroxyoctanoyl-CoA:NAD+ oxidoreductase, EC 1.1.1.35
   NAD + (S)-Hydroxyoctanoyl-CoA ⇌ H+ + NADH + 3-Oxooctanoyl-CoA  (cytosol)
   Genes: OCPOBL_18975

13. rxn03796, EC 2.3.1.9, 2.3.1.16
   CoA + Benzoyl acetyl-CoA ⇌ H+ + Acetyl-CoA + Benzoyl-CoA  (cytosol)
   Genes: OCPOBL_18985

14. Acyl-CoA:acetyl-CoA C-acyltransferase, EC 2.3.1.9, 2.3.1.16
   Acetyl-CoA + Acyl-CoA ⇌ CoA + 3-Oxoacyl-CoA  (cytosol)
   Genes: OCPOBL_18985

15. (3S)-3-Hydroxyacyl-CoA:NAD+ oxidoreductase, EC 1.1.1.35
   NAD + (S)-3-Hydroxyacyl-CoA ⇌ H+ + NADH + 3-Oxoacyl-CoA  (cytosol)
   Genes: OCPOBL_18975

16. Lauroyl-CoA:acetyl-CoA C-acyltransferase, EC 2.3.1.9, 2.3.1.16
   Acetyl-CoA + Lauroyl-CoA ⇌ CoA + 3-Oxotetradecanoyl-CoA  (cytosol)
   Genes: OCPOBL_18985

17. (S)-3-Hydroxytetradecanoyl-CoA:NAD+ oxidoreductase, EC 1.1.1.35
   H+ + NADH + 3-Oxotetradecanoyl-CoA → NAD + (S)-3-Hydroxytetradecanoyl-CoA  (cytosol)
   Genes: OCPOBL_18975

18. rxn07681, EC 2.3.1.9, 2.3.1.16
   Acetyl-CoA + OPC6-CoA ⇌ CoA + 3-Oxo-OPC8-CoA  (cytosol)
   Genes: OCPOBL_18985

19. rxn07680, EC 1.1.1.35
   NAD + 3-Hydroxy-OPC8-CoA ⇌ H+ + NADH + 3-Oxo-OPC8-CoA  (cytosol)
   Genes: OCPOBL_18975

20. rxn07685, EC 2.3.1.9, 2.3.1.16
   Acetyl-CoA + OPC4-CoA ⇌ CoA + 3-Oxo-OPC6-CoA  (cytosol)
   Genes: OCPOBL_18985

21. rxn07684, EC 1.1.1.35
   NAD + 3-Hydroxy-OPC6-CoA ⇌ H+ + NADH + 3-Oxo-OPC6-CoA  (cytosol)
   Genes: OCPOBL_18975

22. rxn07689, EC 2.3.1.9, 2.3.1.16
   Acetyl-CoA + (+)-7-Isojasmonic acid CoA ⇌ CoA + 3-Oxo-OPC4-CoA  (cytosol)
   Genes: OCPOBL_18985

23. rxn07688, EC 1.1.1.35
   NAD + 3-Hydroxy-OPC4-CoA ⇌ H+ + NADH + 3-Oxo-OPC4-CoA  (cytosol)
   Genes: OCPOBL_18975

24. rxn07727, EC 2.3.1.9, 2.3.1.16
   Acetyl-CoA + (4Z,7Z,10Z,13Z,16Z,19Z)-Docosahexaenoyl-CoA ⇌ CoA + (6Z,9Z,12Z,15Z,18Z,21Z)-3-Oxotetracosahexa-6,9,12,15,18,21-enoyl-CoA  (cytosol)
   Genes: OCPOBL_18985

25. rxn07743, EC 2.3.1.9, 2.3.1.16
   Acetyl-CoA + (4Z,7Z,10Z,13Z,16Z)-Docosapentaenoyl-CoA ⇌ CoA + (6Z,9Z,12Z,15Z,18Z)-3-Oxotetracosapenta-6,9,12,15,18-enoyl-CoA  (cytosol)
   Genes: OCPOBL_18985

26. 7-methyl-3-oxo-6-octenoyl-CoA:acetyl-CoA C-acyltransferase, EC 2.3.1.9, 2.3.1.16
   CoA + 7-Methyl-3-oxo-6-octenoyl-CoA ⇌ Acetyl-CoA + 5-Methylhex-4-enoyl-CoA  (cytosol)
   Genes: OCPOBL_18985

27. 3-methylcrotonyl-CoA:acetyl-CoA C-acyltransferase, EC 2.3.1.9, 2.3.1.16
   CoA + 5-Methyl-3-oxo-4-hexenoyl-CoA ⇌ H+ + Acetyl-CoA + Dimethylacryloyl-CoA  (cytosol)
   Genes: OCPOBL_18985

28. 4-Coumarate:CoA ligase (AMP-forming), EC 6.2.1.12
   ATP + CoA + 4-Coumarate → PPi + H+ + AMP + 4-Coumaroyl-CoA  (cytosol)
   Genes: OCPOBL_00465 or OCPOBL_19090 or OCPOBL_28280

29. Caffeate:CoA ligase (AMP-forming), EC 6.2.1.12
   ATP + CoA + Caffeate → PPi + H+ + AMP + Caffeoyl-CoA  (cytosol)
   Genes: OCPOBL_00465 or OCPOBL_19090 or OCPOBL_28280

30. (S)-3-Hydroxybutanoyl-CoA:NAD+ oxidoreductase, EC 1.1.1.35
   NAD + (S)-3-Hydroxybutyryl-CoA ⇌ H+ + NADH + Acetoacetyl-CoA  (cytosol)
   Genes: OCPOBL_18975

31. Ferulate:CoA ligase (AMP-forming), EC 6.2.1.34
   ATP + CoA + Ferulate → PPi + H+ + AMP + Feruloyl-CoA  (cytosol)
   Genes: OCPOBL_00465 or OCPOBL_19090 or OCPOBL_28280

32. Sinapate:CoA ligase (AMP-forming), EC 6.2.1.12
   ATP + CoA + Sinapate → PPi + H+ + AMP + Sinapoyl-CoA  (cytosol)
   Genes: OCPOBL_00465 or OCPOBL_19090 or OCPOBL_28280

33. trans-Cinnamate:CoA ligase (AMP-forming), EC 6.2.1.12
   ATP + CoA + (E)-Cinnamate → PPi + H+ + AMP + Cinnamoyl-CoA  (cytosol)
   Genes: OCPOBL_00465 or OCPOBL_19090 or OCPOBL_28280

34. 3alpha,7alpha,24-trihydroxy-5beta-cholestanoyl-CoA:NAD+ oxidoreductase, EC 1.1.1.35
   NAD + 3alpha,7alpha,24-Trihydroxy-5beta-cholestanoyl-CoA ⇌ H+ + NADH + 3alpha,7alpha-Dihydroxy-5beta-24-oxocholestanoyl-CoA  (cytosol)
   Genes: OCPOBL_18975

35. acetyl-CoA C-acyltransferase, putative / 3-ketoacyl-CoA thiolase, putative, EC 2.3.1.9, 2.3.1.16
   CoA + 3alpha,7alpha-Dihydroxy-5beta-24-oxocholestanoyl-CoA → Propionyl-CoA + Chenodeoxyglycocholoyl-CoA  (cytosol)
   Genes: OCPOBL_18985

36. 3alpha,7alpha,12alpha,24-tetrahydroxy-5beta-cholestanoyl-CoA:NAD+ oxidoreductase, EC 1.1.1.35
   NAD + 3alpha,7alpha,12alpha,24-Tetrahydroxy-5beta-cholestanoyl-CoA ⇌ H+ + NADH + 3alpha,7alpha,12alpha-Trihydroxy-5beta-24-oxocholestanoyl-CoA  (cytosol)
   Genes: OCPOBL_18975

37. 3alpha,7alpha,12alpha,24-tetrahydroxy-5beta-cholestanoyl-CoA:NAD+ oxidoreductase, EC 1.1.1.35
   NAD + (24R,25R)-3alpha,7alpha,12alpha,24-Tetrahydroxy-5beta-cholestan-26- oyl-CoA ⇌ H+ + NADH + 3alpha,7alpha,12alpha-Trihydroxy-5beta-24-oxocholestanoyl-CoA  (cytosol)
   Genes: OCPOBL_18975

38. (3S)-3-Hydroxyacyl-CoA:NAD+ oxidoreductase, EC 1.1.1.35
   NAD + (Hydroxymethylphenyl)succinyl-CoA ⇌ H+ + NADH + Benzoylsuccinyl-CoA  (cytosol)
   Genes: OCPOBL_18975

39. 4-coumarate:CoA ligase (AMP-forming), EC 6.2.1.12
   ATP + CoA + 5-Hydroxyferulate → PPi + AMP + 5-Hydroxyferuloyl-CoA  (cytosol)
   Genes: OCPOBL_00465 or OCPOBL_19090 or OCPOBL_28280

40. (S)-3-hydroxyacyl-CoA:NAD+ oxidoreductase, EC 1.1.1.35
   H+ + NADH + 3-Oxoadipyl-CoA → NAD + (3S)-3-Hydroxyadipyl-CoA  (cytosol)
   Genes: OCPOBL_18975

41. 3-hydroxy-5-methylhex-4-enoyl-CoA:NAD+ oxidoreductase, EC 1.1.1.35
   NAD + 3-Hydroxy-5-methylhex-4-enoyl-CoA ⇌ H+ + NADH + 5-Methyl-3-oxo-4-hexenoyl-CoA  (cytosol)
   Genes: OCPOBL_18975

42. 3-hydroxyacyl-CoA dehydrogenase (3-oxooctadecanoyl-CoA), EC 1.1.1.35
   NAD + (S)-3-Hydroxyoctadecanoyl-CoA → H+ + NADH + 3-Oxostearoyl-CoA  (cytosol)
   Genes: OCPOBL_18975

43. 3-ketoacyl-CoA thiolase, EC 2.3.1.9, 2.3.1.16
   CoA + 3-Oxostearoyl-CoA → H+ + Acetyl-CoA + Palmitoyl-CoA  (cytosol)
   Genes: OCPOBL_18985

44. 3-Hydroxy-2-methylpropanoate:NAD+ oxidoreductase, EC 1.1.1.35
   NAD + (2R)-3-hydroxy-2-methylpropanoate ⇌ H+ + NADH + (2S)-2-methyl-3-oxopropanoate  (cytosol)
   Genes: OCPOBL_06065 or OCPOBL_13295 or OCPOBL_18975

Genes: OCPOBL_18985, OCPOBL_00465, OCPOBL_19090, OCPOBL_28280, OCPOBL_18975, OCPOBL_06065, OCPOBL_13295

Subsystem: 4-hydroxybenzoate biosynthesis III (plants)